Sulfur relay system - Francisella tularensis subsp. tularensis SCHU S4
KEGG pathway ftu04122
Organism: Francisella tularensis subsp. tularensis SCHU S4 (Prokaryotes > Bacteria > other Gammaproteobacteria > Francisella)
Derived from the reference map by orthology, which does not show that the pathway is active here.
Class: Genetic Information Processing > Folding, sorting and degradation

Interactions and regulation (reference wiring, genes placed by orthology):
- Key: -> activation, -| inhibition, => induced expression, =| repressed expression, --- binding, -+- dissociation, ..> indirect effect, -/- lost interaction, ... state change.
- iscS -> glpe
- yccK -> mnmA (binding/association)

Genes:
- iscS (FTT_1226c): cysteine desulfurase [K04487; EC 2.8.1.7]
- glpe (FTT_1748): thiosulfate sulfurtransferase [K01011; EC 2.8.1.1, 2.8.1.2]
- yccK (FTT_0457c): anaerobic sulfite reductase subunit [K11179; EC 2.8.1.-]
- mnmA (FTT_1677c): tRNA-specific 2-thiouridylase MnmA [K00566; EC 2.8.1.13]
